One subsystem of AGORA2 Escherichia coli TW14425, a genome-scale metabolic model of Escherichia coli TW14425, version 2.01: 3 reactions and 1 gene.

1. Myo-Inositol 1-Phosphatase, EC 3.1.3.25
   H2O + 1D-myo-inositol 1-phosphate(2-) -> myo-inositol + phosphate  (cytosol)
   Genes: TW14425_RS0104955

2. Myo-Inositol 3-Phosphatase, EC 3.1.3.25
   H2O + 1D-myo-inositol 3-phosphate(2-) -> myo-inositol + phosphate  (cytosol)
   Genes: TW14425_RS0104955

3. Myo-Inositol 4-Phosphatase, EC 3.1.3.25
   H2O + 1D-myo-inositol 4-phosphate(2-) -> myo-inositol + phosphate  (cytosol)
   Genes: TW14425_RS0104955

Subsystem: Inositol phosphate metabolism